One subsystem of KBase model GCF_000204155.1, a genome-scale metabolic model of Micromonospora maris AB-18-032: 7 reactions and 21 genes.
The model file names no subsystems; reactions are grouped by the subsystem or pathway that their identifiers have in BiGG, VMH, KEGG or MetaCyc, so a group may be only a fragment of its pathway.

- NAD + (S)-3-Hydroxybutyryl-CoA <=> NADH + H+ + Acetoacetyl-CoA in the cytosol. (S)-3-Hydroxybutanoyl-CoA:NAD+ oxidoreductase (EC 1.1.1.211, 1.1.1.35), encoded by VAB18032_RS24525 and VAB18032_RS08165.
- 2 Acetyl-CoA <=> CoA + Acetoacetyl-CoA in the cytosol. Acetyl-CoA:acetyl-CoA C-acetyltransferase (EC 2.3.1.9), encoded by (VAB18032_RS24425 and VAB18032_RS08170 and VAB18032_RS04730 and VAB18032_RS28945 and VAB18032_RS00820 and VAB18032_RS02620) or (VAB18032_RS24425 and VAB18032_RS07250 and VAB18032_RS04730 and VAB18032_RS28945 and VAB18032_RS00820 and VAB18032_RS02620).
- NADH + H+ + (2E)-Octenoyl-CoA => NAD + Octanoyl-CoA in the cytosol. acyl-CoA dehydrogenase (octanoyl-CoA), encoded by VAB18032_RS04870 and VAB18032_RS15565 and VAB18032_RS13010 and VAB18032_RS12920.
- NADH + H+ + (2E)-Tetradecenoyl-CoA => NAD + Myristoyl-CoA in the cytosol. acyl-CoA dehydrogenase (tetradecanoyl-CoA), encoded by VAB18032_RS04870 and VAB18032_RS15565 and VAB18032_RS13010 and VAB18032_RS12920.
- (S)-3-Hydroxybutyryl-CoA <=> (R)-3-Hydroxybutanoyl-CoA in the cytosol. (S)-3-Hydroxybutanoyl-CoA 3-epimerase (EC 5.1.2.3), encoded by VAB18032_RS08165.
- (S)-3-Hydroxybutyryl-CoA <=> H2O + Crotonyl-CoA in the cytosol. (S)-3-Hydroxybutanoyl-CoA hydro-lyase (EC 4.2.1.-, 4.2.1.17, 4.2.1.55), encoded by VAB18032_RS13020 and VAB18032_RS27475 and VAB18032_RS06445 and VAB18032_RS08165 and VAB18032_RS03535 and VAB18032_RS20985 and VAB18032_RS00935.
- Crotonyl-CoA + FADH2 => FAD + H+ + Butyryl-CoA in the cytosol. Butanoyl-CoA:oxygen 2-oxidoreductase (EC 1.3.3.6, 1.3.8.1, 1.3.99.-), encoded by VAB18032_RS00230 and VAB18032_RS28010.

Subsystem: Fatty Acid Degradation